Pathway: Biosynthesis of secondary metabolites - Ruegeria sp. AD91A (part 1 of 3)
KEGG pathway rua01110
Organism: Ruegeria sp. AD91A (Prokaryotes > Bacteria > Alphaproteobacteria > Ruegeria)
Genes are placed on KEGG's reference pathway by orthology. The organism may not use every step.
Class: Pathway map

## Valine/isoleucine biosynthesis, pyruvate => valine / 2-oxobutanoate => isoleucine (module M00019, complete in this genome)
(1) Pyruvate <=> (S)-2-Acetolactate. (S)-2-Acetolactate + CO2 <=> 2 Pyruvate (R00226, EC 2.2.1.6). Catalysed by acetolactate synthase I/II/III large subunit: D1823_03690, D1823_08565, D1823_09025, D1823_17935, D1823_20605; acetolactate synthase I/III small subunit: D1823_03685.
(2) (S)-2-Acetolactate <=> 3-Hydroxy-3-methyl-2-oxobutanoic acid (R05071, EC 1.1.1.86). Catalysed by ketol-acid reductoisomerase: D1823_07505.
(3) 3-Hydroxy-3-methyl-2-oxobutanoic acid <=> (R)-2,3-Dihydroxy-3-methylbutanoate. (R)-2,3-Dihydroxy-3-methylbutanoate + NADP+ <=> 3-Hydroxy-3-methyl-2-oxobutanoic acid + NADPH + H+ (R04440, EC 1.1.1.86). Catalysed by ketol-acid reductoisomerase: D1823_07505.
* Alternative to steps 2-3: (S)-2-Acetolactate => (R)-2,3-Dihydroxy-3-methylbutanoate. (R)-2,3-Dihydroxy-3-methylbutanoate + NADP+ <=> (S)-2-Acetolactate + NADPH + H+ (R04439, EC 1.1.1.86). Catalysed by ketol-acid reductoisomerase: D1823_07505.
(4) (R)-2,3-Dihydroxy-3-methylbutanoate <=> 3-Methyl-2-oxobutanoic acid. (R)-2,3-Dihydroxy-3-methylbutanoate <=> 3-Methyl-2-oxobutanoic acid + H2O (R04441, EC 4.2.1.9). Catalysed by dihydroxy-acid dehydratase: D1823_14220.
(5) 3-Methyl-2-oxobutanoic acid <=> L-Valine. L-Valine + 2-Oxoglutarate <=> 3-Methyl-2-oxobutanoic acid + L-Glutamate (R01214, EC 2.6.1.42). Catalysed by branched-chain amino acid aminotransferase: D1823_11995, D1823_15220.
(6) New starting compound: 2-Oxobutanoate <=> (S)-2-Aceto-2-hydroxybutanoate. Pyruvate + 2-Oxobutanoate <=> (S)-2-Aceto-2-hydroxybutanoate + CO2 (R08648, EC 2.2.1.6). Catalysed by acetolactate synthase I/II/III large subunit: D1823_03690, D1823_08565, D1823_09025, D1823_17935, D1823_20605; acetolactate synthase I/III small subunit: D1823_03685.
(7) (S)-2-Aceto-2-hydroxybutanoate <=> (R)-3-Hydroxy-3-methyl-2-oxopentanoate (R05069, EC 1.1.1.86). Catalysed by ketol-acid reductoisomerase: D1823_07505.
(8) (R)-3-Hydroxy-3-methyl-2-oxopentanoate <=> (R)-2,3-Dihydroxy-3-methylpentanoate. (R)-2,3-Dihydroxy-3-methylpentanoate + NADP+ <=> (R)-3-Hydroxy-3-methyl-2-oxopentanoate + NADPH + H+ (R05068, EC 1.1.1.86). Catalysed by ketol-acid reductoisomerase: D1823_07505.
(9) (R)-2,3-Dihydroxy-3-methylpentanoate <=> (S)-3-Methyl-2-oxopentanoic acid. (R)-2,3-Dihydroxy-3-methylpentanoate <=> (S)-3-Methyl-2-oxopentanoic acid + H2O (R05070, EC 4.2.1.9). Catalysed by dihydroxy-acid dehydratase: D1823_14220.
(10) (S)-3-Methyl-2-oxopentanoic acid <=> L-Isoleucine. L-Isoleucine + 2-Oxoglutarate <=> (S)-3-Methyl-2-oxopentanoic acid + L-Glutamate (R02199, EC 2.6.1.42). Catalysed by branched-chain amino acid aminotransferase: D1823_11995, D1823_15220.

## C5 isoprenoid biosynthesis, non-mevalonate pathway (module M00096, complete in this genome)
(1) D-Glyceraldehyde 3-phosphate + Pyruvate <=> 1-Deoxy-D-xylulose 5-phosphate. Pyruvate + D-Glyceraldehyde 3-phosphate <=> 1-Deoxy-D-xylulose 5-phosphate + CO2 (R05636, EC 2.2.1.7). Catalysed by 1-deoxy-D-xylulose-5-phosphate synthase: D1823_15250.
(2) 1-Deoxy-D-xylulose 5-phosphate <=> 2-C-Methyl-D-erythritol 4-phosphate. 2-C-Methyl-D-erythritol 4-phosphate + NADP+ <=> 1-Deoxy-D-xylulose 5-phosphate + NADPH + H+ (R05688, EC 1.1.1.267). Catalysed by 1-deoxy-D-xylulose-5-phosphate reductoisomerase: D1823_05740.
(3) 2-C-Methyl-D-erythritol 4-phosphate <=> 4-(Cytidine 5'-diphospho)-2-C-methyl-D-erythritol. 2-C-Methyl-D-erythritol 4-phosphate + CTP <=> 4-(Cytidine 5'-diphospho)-2-C-methyl-D-erythritol + Diphosphate (R05633, EC 2.7.7.60). Catalysed by 2-C-methyl-D-erythritol 4-phosphate cytidylyltransferase / 2-C-methyl-D-erythritol 2,4-cyclodiphosphate synthase: D1823_04350.
(4) 4-(Cytidine 5'-diphospho)-2-C-methyl-D-erythritol <=> 2-Phospho-4-(cytidine 5'-diphospho)-2-C-methyl-D-erythritol. 4-(Cytidine 5'-diphospho)-2-C-methyl-D-erythritol + ATP <=> 2-Phospho-4-(cytidine 5'-diphospho)-2-C-methyl-D-erythritol + ADP (R05634, EC 2.7.1.148). Catalysed by 4-diphosphocytidyl-2-C-methyl-D-erythritol kinase: D1823_12370.
(5) 2-Phospho-4-(cytidine 5'-diphospho)-2-C-methyl-D-erythritol <=> 2-C-Methyl-D-erythritol 2,4-cyclodiphosphate. 2-Phospho-4-(cytidine 5'-diphospho)-2-C-methyl-D-erythritol <=> 2-C-Methyl-D-erythritol 2,4-cyclodiphosphate + CMP (R05637, EC 4.6.1.12). Catalysed by 2-C-methyl-D-erythritol 4-phosphate cytidylyltransferase / 2-C-methyl-D-erythritol 2,4-cyclodiphosphate synthase: D1823_04350.
(6) 2-C-Methyl-D-erythritol 2,4-cyclodiphosphate <=> 1-Hydroxy-2-methyl-2-butenyl 4-diphosphate. 2-C-Methyl-D-erythritol 2,4-cyclodiphosphate + 2 Reduced ferredoxin <=> 1-Hydroxy-2-methyl-2-butenyl 4-diphosphate + H2O + 2 Oxidized ferredoxin (R08689, EC 1.17.7.1). Catalysed by (E)-4-hydroxy-3-methylbut-2-enyl-diphosphate synthase: D1823_03620. Alternatively: 1-Hydroxy-2-methyl-2-butenyl 4-diphosphate + H2O + Oxidized flavodoxin <=> 2-C-Methyl-D-erythritol 2,4-cyclodiphosphate + Reduced flavodoxin (R10859, EC 1.17.7.3). Catalysed by (E)-4-hydroxy-3-methylbut-2-enyl-diphosphate synthase: D1823_03620.
(7) 1-Hydroxy-2-methyl-2-butenyl 4-diphosphate <=> Isopentenyl diphosphate. 1-Hydroxy-2-methyl-2-butenyl 4-diphosphate + 2 Reduced ferredoxin + 2 H+ <=> Isopentenyl diphosphate + 2 Oxidized ferredoxin + H2O (R05884, EC 1.17.7.4). Catalysed by 4-hydroxy-3-methylbut-2-en-1-yl diphosphate reductase: D1823_10595.
(8) Isopentenyl diphosphate <=> Dimethylallyl diphosphate (R01123, EC 5.3.3.2). Catalysed by isopentenyl-diphosphate Delta-isomerase: D1823_15890.

## Shikimate pathway, phosphoenolpyruvate + erythrose-4P => chorismate (module M00022, complete in this genome)
(1) Phosphoenolpyruvate + D-Erythrose 4-phosphate <=> 2-Dehydro-3-deoxy-D-arabino-heptonate 7-phosphate. Phosphoenolpyruvate + D-Erythrose 4-phosphate + H2O <=> 2-Dehydro-3-deoxy-D-arabino-heptonate 7-phosphate + Orthophosphate (R01826, EC 2.5.1.54). Catalysed by 3-deoxy-7-phosphoheptulonate synthase: D1823_05385.
(2) 2-Dehydro-3-deoxy-D-arabino-heptonate 7-phosphate <=> 3-Dehydroquinate. 2-Dehydro-3-deoxy-D-arabino-heptonate 7-phosphate <=> 3-Dehydroquinate + Orthophosphate (R03083, EC 4.2.3.4). Catalysed by 3-dehydroquinate synthase: D1823_06815.
(3) 3-Dehydroquinate <=> 3-Dehydroshikimate. 3-Dehydroquinate <=> 3-Dehydroshikimate + H2O (R03084, EC 4.2.1.10). Catalysed by 3-dehydroquinate dehydratase II: aroQ (D1823_05475).
(4) 3-Dehydroshikimate <=> Shikimate. Shikimate + NADP+ <=> 3-Dehydroshikimate + NADPH + H+ (R02413, EC 1.1.1.25). Catalysed by shikimate dehydrogenase: D1823_14735.
(5) Shikimate <=> Shikimate 3-phosphate. ATP + Shikimate <=> ADP + Shikimate 3-phosphate (R02412, EC 2.7.1.71). Catalysed by shikimate kinase: D1823_06820.
(6) Shikimate 3-phosphate <=> 5-O-(1-Carboxyvinyl)-3-phosphoshikimate. Phosphoenolpyruvate + Shikimate 3-phosphate <=> Orthophosphate + 5-O-(1-Carboxyvinyl)-3-phosphoshikimate (R03460, EC 2.5.1.19). Catalysed by 3-phosphoshikimate 1-carboxyvinyltransferase: aroA (D1823_10085).
(7) 5-O-(1-Carboxyvinyl)-3-phosphoshikimate <=> Chorismate. 5-O-(1-Carboxyvinyl)-3-phosphoshikimate <=> Chorismate + Orthophosphate (R01714, EC 4.2.3.5). Catalysed by chorismate synthase: D1823_15295.

## Tryptophan biosynthesis, chorismate => tryptophan (module M00023, complete in this genome)
(1) Chorismate <=> Anthranilate. Chorismate + Ammonia <=> Anthranilate + Pyruvate + H2O (R00985, EC 4.1.3.27). Catalysed by anthranilate synthase component I: D1823_04775; anthranilate synthase component II: D1823_04765. Alternatively: Chorismate + L-Glutamine <=> Anthranilate + Pyruvate + L-Glutamate (R00986, EC 4.1.3.27). Catalysed by anthranilate synthase component I: D1823_04775; anthranilate synthase component II: D1823_04765.
(2) Anthranilate <=> N-(5-Phospho-D-ribosyl)anthranilate. N-(5-Phospho-D-ribosyl)anthranilate + Diphosphate <=> Anthranilate + 5-Phospho-alpha-D-ribose 1-diphosphate (R01073, EC 2.4.2.18). Catalysed by anthranilate phosphoribosyltransferase: trpD (D1823_04760).
(3) N-(5-Phospho-D-ribosyl)anthranilate <=> 1-(2-Carboxyphenylamino)-1-deoxy-D-ribulose 5-phosphate (R03509, EC 5.3.1.24). Catalysed by phosphoribosylanthranilate isomerase: D1823_10035.
(4) 1-(2-Carboxyphenylamino)-1-deoxy-D-ribulose 5-phosphate <=> Indoleglycerol phosphate. 1-(2-Carboxyphenylamino)-1-deoxy-D-ribulose 5-phosphate <=> Indoleglycerol phosphate + CO2 + H2O (R03508, EC 4.1.1.48). Catalysed by indole-3-glycerol phosphate synthase: trpC (D1823_04755).
(5) Indoleglycerol phosphate <=> L-Tryptophan. L-Serine + Indoleglycerol phosphate <=> L-Tryptophan + D-Glyceraldehyde 3-phosphate + H2O (R02722, EC 4.2.1.20). Catalysed by tryptophan synthase alpha chain: D1823_09995; tryptophan synthase beta chain: trpB (D1823_10030).

## Leucine biosynthesis, 2-oxoisovalerate => 2-oxoisocaproate (module M00432, complete in this genome)
(1) 3-Methyl-2-oxobutanoic acid + Acetyl-CoA <=> alpha-Isopropylmalate. alpha-Isopropylmalate + CoA <=> Acetyl-CoA + 3-Methyl-2-oxobutanoic acid + H2O (R01213, EC 2.3.3.13). Catalysed by 2-isopropylmalate synthase: D1823_04860, D1823_11865.
(2) alpha-Isopropylmalate <=> (2R,3S)-3-Isopropylmalate. alpha-Isopropylmalate <=> 2-Isopropylmaleate + H2O (R03968, EC 4.2.1.33). Catalysed by 3-isopropylmalate/(R)-2-methylmalate dehydratase large subunit: leuC (D1823_14135); 3-isopropylmalate/(R)-2-methylmalate dehydratase small subunit: leuD (D1823_14145). Then: (2R,3S)-3-Isopropylmalate <=> 2-Isopropylmaleate + H2O (R04001, EC 4.2.1.33). Catalysed by 3-isopropylmalate/(R)-2-methylmalate dehydratase large subunit: leuC; 3-isopropylmalate/(R)-2-methylmalate dehydratase small subunit: leuD.
(3) (2R,3S)-3-Isopropylmalate => 4-Methyl-2-oxopentanoate. (2R,3S)-3-Isopropylmalate + NAD+ <=> (2S)-2-Isopropyl-3-oxosuccinate + NADH + H+ (R04426, EC 1.1.1.85). Catalysed by 3-isopropylmalate dehydrogenase: D1823_13405, leuB (D1823_14175). Then: 4-Methyl-2-oxopentanoate + CO2 <=> (2S)-2-Isopropyl-3-oxosuccinate (R01652). Non-enzymatic.

## dTDP-L-Rha biosynthesis, Glc-1P => dTDP-L-Rha (module M00793, complete in this genome)
(1) D-Glucose 1-phosphate <=> dTDP-glucose. dTTP + D-Glucose 1-phosphate <=> Diphosphate + dTDP-glucose (R02328, EC 2.7.7.24). Catalysed by glucose-1-phosphate thymidylyltransferase: rfbA (D1823_20885).
(2) dTDP-glucose <=> dTDP-4-oxo-6-deoxy-D-glucose. dTDP-glucose <=> dTDP-4-oxo-6-deoxy-D-glucose + H2O (R06513, EC 4.2.1.46). Catalysed by dTDP-glucose 4,6-dehydratase: rfbB (D1823_20895).
(3) dTDP-4-oxo-6-deoxy-D-glucose <=> dTDP-4-dehydro-beta-L-rhamnose (R06514, EC 5.1.3.13). Catalysed by dTDP-4-dehydrorhamnose 3,5-epimerase: rfbC (D1823_20900).
(4) dTDP-4-dehydro-beta-L-rhamnose <=> dTDP-L-rhamnose. dTDP-L-rhamnose + NADP+ <=> dTDP-4-dehydro-beta-L-rhamnose + NADPH + H+ (R02777, EC 1.1.1.133). Catalysed by dTDP-4-dehydrorhamnose reductase: rfbD (D1823_20890).

## C10-C20 isoprenoid biosynthesis, bacteria (module M00364, complete in this genome)
(1) Dimethylallyl diphosphate + Isopentenyl diphosphate <=> Geranyl diphosphate. Dimethylallyl diphosphate + Isopentenyl diphosphate <=> Diphosphate + Geranyl diphosphate (R01658, EC 2.5.1.1). Catalysed by farnesyl diphosphate synthase: D1823_15245; geranylgeranyl diphosphate synthase, type II: D1823_20410.
(2) Geranyl diphosphate + Isopentenyl diphosphate <=> trans,trans-Farnesyl diphosphate. Geranyl diphosphate + Isopentenyl diphosphate <=> Diphosphate + trans,trans-Farnesyl diphosphate (R02003, EC 2.5.1.10). Catalysed by farnesyl diphosphate synthase: D1823_15245; geranylgeranyl diphosphate synthase, type II: D1823_20410.
(3) trans,trans-Farnesyl diphosphate + Isopentenyl diphosphate <=> Geranylgeranyl diphosphate. trans,trans-Farnesyl diphosphate + Isopentenyl diphosphate <=> Diphosphate + Geranylgeranyl diphosphate (R02061, EC 2.5.1.29). Catalysed by geranylgeranyl diphosphate synthase, type II: D1823_20410.

## Cysteine biosynthesis, serine => cysteine (module M00021, complete in this genome)
(1) L-Serine <=> O-Acetyl-L-serine. L-Serine + Acetyl-CoA <=> O-Acetyl-L-serine + CoA (R00586, EC 2.3.1.30). Catalysed by serine O-acetyltransferase: cysE (D1823_03495).
(2) O-Acetyl-L-serine + Hydrogen sulfide <=> L-Cysteine. O-Acetyl-L-serine + Hydrogen sulfide <=> L-Cysteine + Acetate (R00897, EC 2.5.1.47). Catalysed by cysteine synthase: D1823_01845, D1823_06730, D1823_13495, D1823_13765.

## Heme biosynthesis, plants and bacteria, glutamate => heme (module M00121, partly present)
(1) L-Glutamate <=> L-Glutamyl-tRNA(Glu). tRNA(Glu) + L-Glutamate + ATP <=> L-Glutamyl-tRNA(Glu) + Diphosphate + AMP (R05578, EC 6.1.1.17). Catalysed by glutamyl-tRNA synthetase: D1823_04730, D1823_11825.
(2) L-Glutamyl-tRNA(Glu) <=> (S)-4-Amino-5-oxopentanoate. Reaction R04109. No gene is listed for this step.
(3) (S)-4-Amino-5-oxopentanoate <=> 5-Aminolevulinate. 5-Aminolevulinate <=> (S)-4-Amino-5-oxopentanoate (R02272, EC 5.4.3.8). Catalysed by glutamate-1-semialdehyde 2,1-aminomutase: D1823_12760.
(4) 5-Aminolevulinate <=> Porphobilinogen. 2 5-Aminolevulinate <=> Porphobilinogen + 2 H2O (R00036, EC 4.2.1.24). Catalysed by porphobilinogen synthase: D1823_04425.
(5) Porphobilinogen <=> Hydroxymethylbilane. 4 Porphobilinogen + H2O <=> Hydroxymethylbilane + 4 Ammonia (R00084, EC 2.5.1.61). Catalysed by hydroxymethylbilane synthase: D1823_12755.
(6) Hydroxymethylbilane <=> Uroporphyrinogen III. Hydroxymethylbilane <=> Uroporphyrinogen III + H2O (R03165, EC 4.2.1.75). Catalysed by uroporphyrinogen-III synthase: D1823_14545.
(7) Uroporphyrinogen III <=> Coproporphyrinogen III. Uroporphyrinogen III <=> Coproporphyrinogen III + 4 CO2 (R03197, EC 4.1.1.37). Catalysed by uroporphyrinogen decarboxylase: D1823_12750.
(8) Coproporphyrinogen III <=> Protoporphyrinogen IX. Coproporphyrinogen III + Oxygen <=> Protoporphyrinogen IX + 2 CO2 + 2 H2O (R03220, EC 1.3.3.3). Catalysed by coproporphyrinogen III oxidase: D1823_17845. Alternatively: Coproporphyrinogen III + 2 S-Adenosyl-L-methionine <=> Protoporphyrinogen IX + 2 CO2 + 2 L-Methionine + 2 5'-Deoxyadenosine (R06895, EC 1.3.98.3). Catalysed by oxygen-independent coproporphyrinogen III oxidase: hemN (D1823_17265).
(9) Protoporphyrinogen IX => Protoporphyrin. Protoporphyrinogen IX + 3 Quinone <=> Protoporphyrin + 3 Hydroquinone (R09489, EC 1.3.5.3). Catalysed by menaquinone-dependent protoporphyrinogen oxidase: D1823_11050. Alternatively: Protoporphyrinogen IX + 3 Acceptor <=> Protoporphyrin + 3 Reduced acceptor (R12605, EC 1.3.99.-). Catalysed by protoporphyrinogen IX oxidase: D1823_14745.
(10) Protoporphyrin <=> Heme. Protoporphyrin + Fe2+ <=> Heme + 2 H+ (R00310, EC 4.98.1.1). Catalysed by protoporphyrin/coproporphyrin ferrochelatase: D1823_13850.

## Histidine biosynthesis, PRPP => histidine (module M00026, partly present)
(1) 5-Phospho-alpha-D-ribose 1-diphosphate <=> 1-(5-Phospho-D-ribosyl)-ATP. 1-(5-Phospho-D-ribosyl)-ATP + Diphosphate <=> ATP + 5-Phospho-alpha-D-ribose 1-diphosphate (R01071, EC 2.4.2.17). Catalysed by ATP phosphoribosyltransferase: D1823_19050; ATP phosphoribosyltransferase regulatory subunit: D1823_19045.
(2) 1-(5-Phospho-D-ribosyl)-ATP <=> Phosphoribosyl-AMP. 1-(5-Phospho-D-ribosyl)-ATP + H2O <=> Phosphoribosyl-AMP + Diphosphate (R04035, EC 3.6.1.31). Catalysed by phosphoribosyl-ATP pyrophosphohydrolase: D1823_01545.
(3) Phosphoribosyl-AMP <=> 5-(5-Phospho-D-ribosylaminoformimino)-1-(5-phosphoribosyl)-imidazole-4-carboxamide. Phosphoribosyl-AMP + H2O <=> 5-(5-Phospho-D-ribosylaminoformimino)-1-(5-phosphoribosyl)-imidazole-4-carboxamide (R04037, EC 3.5.4.19). Catalysed by phosphoribosyl-AMP cyclohydrolase: D1823_05655.
(4) 5-(5-Phospho-D-ribosylaminoformimino)-1-(5-phosphoribosyl)-imidazole-4-carboxamide <=> N-(5'-Phospho-D-1'-ribulosylformimino)-5-amino-1-(5''-phospho-D-ribosyl)-4-imidazolecarboxamide (R04640, EC 5.3.1.16). Catalysed by phosphoribosylformimino-5-aminoimidazole carboxamide ribotide isomerase: hisA (D1823_01570), D1823_03360.
(5) N-(5'-Phospho-D-1'-ribulosylformimino)-5-amino-1-(5''-phospho-D-ribosyl)-4-imidazolecarboxamide <=> D-erythro-1-(Imidazol-4-yl)glycerol 3-phosphate. N-(5'-Phospho-D-1'-ribulosylformimino)-5-amino-1-(5''-phospho-D-ribosyl)-4-imidazolecarboxamide + L-Glutamine <=> D-erythro-1-(Imidazol-4-yl)glycerol 3-phosphate + 1-(5'-Phosphoribosyl)-5-amino-4-imidazolecarboxamide + L-Glutamate (R04558, EC 4.3.2.10). Catalysed by imidazole glycerol-phosphate synthase subunit HisF: hisF (D1823_01550); imidazole glycerol-phosphate synthase subunit HisH: hisH (D1823_01580).
(6) D-erythro-1-(Imidazol-4-yl)glycerol 3-phosphate <=> 3-(Imidazol-4-yl)-2-oxopropyl phosphate. D-erythro-1-(Imidazol-4-yl)glycerol 3-phosphate <=> 3-(Imidazol-4-yl)-2-oxopropyl phosphate + H2O (R03457, EC 4.2.1.19). Catalysed by imidazoleglycerol-phosphate dehydratase: hisB (D1823_01585).
(7) 3-(Imidazol-4-yl)-2-oxopropyl phosphate <=> L-Histidinol phosphate. L-Histidinol phosphate + 2-Oxoglutarate <=> 3-(Imidazol-4-yl)-2-oxopropyl phosphate + L-Glutamate (R03243, EC 2.6.1.9). Catalysed by histidinol-phosphate aminotransferase: D1823_09450, D1823_18240, D1823_21265.
(8) L-Histidinol phosphate <=> L-Histidinol. Reaction R03013. No gene is listed for this step.
(9) L-Histidinol <=> L-Histidinal. L-Histidinol + NAD+ <=> L-Histidinal + NADH + H+ (R03012, EC 1.1.1.23). Catalysed by histidinol dehydrogenase: hisD (D1823_00845).
(10) L-Histidinal <=> L-Histidine. L-Histidinal + H2O + NAD+ <=> L-Histidine + NADH + H+ (R01163, EC 1.1.1.23). Catalysed by histidinol dehydrogenase: hisD.

## Riboflavin biosynthesis, plants and bacteria, GTP => riboflavin/FMN/FAD (module M00125, partly present)
(1) GTP <=> 2,5-Diamino-6-(5-phospho-D-ribosylamino)pyrimidin-4(3H)-one. GTP + 4 H2O <=> Formate + 2,5-Diamino-6-(5-phospho-D-ribosylamino)pyrimidin-4(3H)-one + 2 Orthophosphate (R00425, EC 3.5.4.25). Catalysed by GTP cyclohydrolase II: ribA (D1823_16870); 3,4-dihydroxy 2-butanone 4-phosphate synthase / GTP cyclohydrolase II: ribB (D1823_07955).
(2) 2,5-Diamino-6-(5-phospho-D-ribosylamino)pyrimidin-4(3H)-one <=> 5-Amino-6-(5'-phosphoribosylamino)uracil. 2,5-Diamino-6-(5-phospho-D-ribosylamino)pyrimidin-4(3H)-one + H2O <=> 5-Amino-6-(5'-phosphoribosylamino)uracil + Ammonia (R03459, EC 3.5.4.26). Catalysed by diaminohydroxyphosphoribosylaminopyrimidine deaminase / 5-amino-6-(5-phosphoribosylamino)uracil reductase: ribD (D1823_07980).
(3) 5-Amino-6-(5'-phosphoribosylamino)uracil <=> 5-Amino-6-(5'-phospho-D-ribitylamino)uracil. 5-Amino-6-(5'-phospho-D-ribitylamino)uracil + NADP+ <=> 5-Amino-6-(5'-phosphoribosylamino)uracil + NADPH + H+ (R03458, EC 1.1.1.193). Catalysed by diaminohydroxyphosphoribosylaminopyrimidine deaminase / 5-amino-6-(5-phosphoribosylamino)uracil reductase: ribD.
(4) 5-Amino-6-(5'-phospho-D-ribitylamino)uracil <=> 5-Amino-6-(1-D-ribitylamino)uracil. Reaction R07280. No gene is listed for this step.
(5) New starting compound: D-Ribulose 5-phosphate <=> L-3,4-Dihydroxybutan-2-one 4-phosphate. D-Ribulose 5-phosphate <=> L-3,4-Dihydroxybutan-2-one 4-phosphate + Formate (R07281, EC 4.1.99.12). Catalysed by 3,4-dihydroxy 2-butanone 4-phosphate synthase / GTP cyclohydrolase II: ribB.
(6) 5-Amino-6-(1-D-ribitylamino)uracil + L-3,4-Dihydroxybutan-2-one 4-phosphate <=> 6,7-Dimethyl-8-(D-ribityl)lumazine. 5-Amino-6-(1-D-ribitylamino)uracil + L-3,4-Dihydroxybutan-2-one 4-phosphate <=> 6,7-Dimethyl-8-(D-ribityl)lumazine + 2 H2O + Orthophosphate (R04457, EC 2.5.1.78). Catalysed by 6,7-dimethyl-8-ribityllumazine synthase: D1823_07950, D1823_15300.
(7) 6,7-Dimethyl-8-(D-ribityl)lumazine <=> Riboflavin. 2 6,7-Dimethyl-8-(D-ribityl)lumazine <=> Riboflavin + 5-Amino-6-(1-D-ribitylamino)uracil (R00066, EC 2.5.1.9). Catalysed by riboflavin synthase: D1823_07960.
(8) Riboflavin <=> FMN. ATP + Riboflavin <=> ADP + FMN (R00549, EC 2.7.1.26). Catalysed by riboflavin kinase / FMN adenylyltransferase: D1823_18355.
(9) FMN <=> FAD. ATP + FMN <=> Diphosphate + FAD (R00161, EC 2.7.7.2). Catalysed by riboflavin kinase / FMN adenylyltransferase: D1823_18355.

## Lysine biosynthesis, DAP aminotransferase pathway, aspartate => lysine (module M00527, partly present)
(1) L-Aspartate <=> 4-Phospho-L-aspartate. ATP + L-Aspartate <=> ADP + 4-Phospho-L-aspartate (R00480, EC 2.7.2.4). Catalysed by aspartate kinase: D1823_09480.
(2) 4-Phospho-L-aspartate <=> L-Aspartate 4-semialdehyde. L-Aspartate 4-semialdehyde + Orthophosphate + NADP+ <=> 4-Phospho-L-aspartate + NADPH + H+ (R02291, EC 1.2.1.11). Catalysed by aspartate-semialdehyde dehydrogenase: D1823_15150.
(3) L-Aspartate 4-semialdehyde <=> (2S,4S)-4-Hydroxy-2,3,4,5-tetrahydrodipicolinate. L-Aspartate 4-semialdehyde + Pyruvate <=> (2S,4S)-4-Hydroxy-2,3,4,5-tetrahydrodipicolinate + H2O (R10147, EC 4.3.3.7). Catalysed by 4-hydroxy-tetrahydrodipicolinate synthase: D1823_00555, D1823_17085, D1823_20140.
(4) (2S,4S)-4-Hydroxy-2,3,4,5-tetrahydrodipicolinate <=> 2,3,4,5-Tetrahydrodipicolinate. 2,3,4,5-Tetrahydrodipicolinate + NAD+ + H2O <=> (2S,4S)-4-Hydroxy-2,3,4,5-tetrahydrodipicolinate + NADH + H+ (R04198, EC 1.17.1.8). Catalysed by 4-hydroxy-tetrahydrodipicolinate reductase: D1823_16295. Alternatively: 2,3,4,5-Tetrahydrodipicolinate + NADP+ + H2O <=> (2S,4S)-4-Hydroxy-2,3,4,5-tetrahydrodipicolinate + NADPH + H+ (R04199, EC 1.17.1.8). Catalysed by 4-hydroxy-tetrahydrodipicolinate reductase: D1823_16295.
(5) 2,3,4,5-Tetrahydrodipicolinate <=> LL-2,6-Diaminoheptanedioate. Reaction R07613. No gene is listed for this step.
(6) LL-2,6-Diaminoheptanedioate <=> meso-2,6-Diaminoheptanedioate (R02735, EC 5.1.1.7). Catalysed by diaminopimelate epimerase: D1823_15340.
(7) meso-2,6-Diaminoheptanedioate <=> L-Lysine. meso-2,6-Diaminoheptanedioate <=> L-Lysine + CO2 (R00451, EC 4.1.1.20). Catalysed by diaminopimelate decarboxylase: lysA (D1823_12280).

## Ubiquinone biosynthesis, O2-independent, prokaryotes, chorismate (+ polyprenyl-PP) => ubiquinol (module M00989, partly present)
(1) Chorismate <=> 4-Hydroxybenzoate. Reaction R01302. No gene is listed for this step.
(2) 4-Hydroxybenzoate + all-trans-Polyprenyl diphosphate <=> 4-Hydroxy-3-polyprenylbenzoate. all-trans-Polyprenyl diphosphate + 4-Hydroxybenzoate <=> 4-Hydroxy-3-polyprenylbenzoate + Diphosphate (R05000, EC 2.5.1.39). Catalysed by 4-hydroxybenzoate polyprenyltransferase: D1823_12675.
(3) 4-Hydroxy-3-polyprenylbenzoate <=> 2-Polyprenylphenol. 2-Polyprenylphenol + CO2 <=> 4-Hydroxy-3-polyprenylbenzoate (R04985, EC 4.1.1.98). Catalysed by 4-hydroxy-3-polyprenylbenzoate decarboxylase: D1823_20770; flavin prenyltransferase: D1823_20775.
(4) 2-Polyprenylphenol <=> 2-Polyprenyl-6-hydroxyphenol. 2-Polyprenylphenol + Prephenate + Acceptor <=> 2-Polyprenyl-6-hydroxyphenol + Phenylpyruvate + CO2 + Reduced acceptor (R13439, EC 1.97.1.15). Catalysed by 2-(all-trans-polyprenyl)phenol 6-hydroxylase (prephenate) UbiU: D1823_20760; 2-(all-trans-polyprenyl)phenol 6-hydroxylase (prephenate) UbiV: D1823_20755.
(5) 2-Polyprenyl-6-hydroxyphenol <=> 2-Polyprenyl-6-methoxyphenol. 2-Polyprenyl-6-hydroxyphenol + S-Adenosyl-L-methionine <=> 2-Polyprenyl-6-methoxyphenol + S-Adenosyl-L-homocysteine (R08769, EC 2.1.1.222). Catalysed by 2-polyprenyl-6-hydroxyphenyl methylase / 3-demethylubiquinone-9 3-methyltransferase: ubiG (D1823_13815).
(6) 2-Polyprenyl-6-methoxyphenol <=> 2-Methoxy-6-all-trans-polyprenyl-1,4-benzoquinol. 2-Polyprenyl-6-methoxyphenol + Prephenate + Acceptor <=> 2-Methoxy-6-all-trans-polyprenyl-1,4-benzoquinol + Phenylpyruvate + CO2 + Reduced acceptor (R13440, EC 1.97.1.15). Catalysed by 2-(all-trans-polyprenyl)phenol 6-hydroxylase (prephenate) UbiU: D1823_20760; 2-(all-trans-polyprenyl)phenol 6-hydroxylase (prephenate) UbiV: D1823_20755.
(7) 2-Methoxy-6-all-trans-polyprenyl-1,4-benzoquinol <=> 5-Methoxy-2-methyl-3-(all-trans-polyprenyl)benzene-1,4-diol. S-Adenosyl-L-methionine + 2-Methoxy-6-all-trans-polyprenyl-1,4-benzoquinol <=> S-Adenosyl-L-homocysteine + 5-Methoxy-2-methyl-3-(all-trans-polyprenyl)benzene-1,4-diol (R09737, EC 2.1.1.201). Catalysed by demethylmenaquinone methyltransferase / 2-methoxy-6-polyprenyl-1,4-benzoquinol methylase: ubiE (D1823_13740).
(8) 5-Methoxy-2-methyl-3-(all-trans-polyprenyl)benzene-1,4-diol <=> 3-Demethylubiquinol. 5-Methoxy-2-methyl-3-(all-trans-polyprenyl)benzene-1,4-diol + Prephenate + Acceptor <=> 3-Demethylubiquinol + Phenylpyruvate + CO2 + Reduced acceptor (R13441, EC 1.97.1.15). Catalysed by 2-(all-trans-polyprenyl)phenol 6-hydroxylase (prephenate) UbiU: D1823_20760; 2-(all-trans-polyprenyl)phenol 6-hydroxylase (prephenate) UbiV: D1823_20755.
(9) 3-Demethylubiquinol <=> Ubiquinol. S-Adenosyl-L-methionine + 3-Demethylubiquinol <=> S-Adenosyl-L-homocysteine + Ubiquinol (R12657, EC 2.1.1.64). Catalysed by 2-polyprenyl-6-hydroxyphenyl methylase / 3-demethylubiquinone-9 3-methyltransferase: ubiG.

## Glyoxylate cycle (module M00012, partly present)
(1) Acetyl-CoA + Oxaloacetate <=> Citrate. Citrate + CoA <=> Acetyl-CoA + H2O + Oxaloacetate (R00351, EC 2.3.3.1). Catalysed by citrate synthase: gltA (D1823_04725).
(2) Citrate <=> cis-Aconitate. Citrate <=> cis-Aconitate + H2O (R01325, EC 4.2.1.3). Catalysed by aconitate hydratase: acnA (D1823_03190); aconitate hydratase 2 / 2-methylisocitrate dehydratase: D1823_13210.
(3) cis-Aconitate <=> Isocitrate. Isocitrate <=> cis-Aconitate + H2O (R01900, EC 4.2.1.3). Catalysed by aconitate hydratase: acnA; aconitate hydratase 2 / 2-methylisocitrate dehydratase: D1823_13210.
